ecModel_batch (SysBioChalmers/EnzymeConstrained_humanModels): Vitamin E metabolism (part 3 of 3)
Organism: Homo sapiens
343 reactions and 33 genes.

reaction | equation | compartment | EC | gene rule | PMID
(No4) | 12.8601 prot_O15254 [extracellular] + pmet_HMR_6484 [mitochondria] → 9-carboxy-alpha-chromanol [mitochondria] + acetyl-CoA [mitochondria] + AMP [mitochondria] + 2 H+ [mitochondria] + H2O2 [mitochondria] + NADH [mitochondria] + PPi [mitochondria] | several | - | ACOX3 | -
(No5) | 8.4175e-07 prot_O00154 [extracellular] + pmet_HMR_6484 [mitochondria] → 9-carboxy-alpha-chromanol [mitochondria] + acetyl-CoA [mitochondria] + AMP [mitochondria] + 2 H+ [mitochondria] + H2O2 [mitochondria] + NADH [mitochondria] + PPi [mitochondria] | several | - | ACOT7 | -
(No6) | 1.5964e-07 prot_O14734 [extracellular] + pmet_HMR_6484 [mitochondria] → 9-carboxy-alpha-chromanol [mitochondria] + acetyl-CoA [mitochondria] + AMP [mitochondria] + 2 H+ [mitochondria] + H2O2 [mitochondria] + NADH [mitochondria] + PPi [mitochondria] | several | - | ACOT8 | -
(No7) | 8.4175e-07 prot_P49753 [extracellular] + pmet_HMR_6484 [mitochondria] → 9-carboxy-alpha-chromanol [mitochondria] + acetyl-CoA [mitochondria] + AMP [mitochondria] + 2 H+ [mitochondria] + H2O2 [mitochondria] + NADH [mitochondria] + PPi [mitochondria] | several | - | ACOT2 | -
(No8) | 4.9017e-08 prot_P30084 [extracellular] + pmet_HMR_6484 [mitochondria] → 9-carboxy-alpha-chromanol [mitochondria] + acetyl-CoA [mitochondria] + AMP [mitochondria] + 2 H+ [mitochondria] + H2O2 [mitochondria] + NADH [mitochondria] + PPi [mitochondria] | several | - | ECHS1 | -
(No9) | 4.6296e-05 prot_Q6PCB7 [extracellular] + pmet_HMR_6484 [mitochondria] → 9-carboxy-alpha-chromanol [mitochondria] + acetyl-CoA [mitochondria] + AMP [mitochondria] + 2 H+ [mitochondria] + H2O2 [mitochondria] + NADH [mitochondria] + PPi [mitochondria] | several | - | SLC27A1 | -
(No10) | 1.4172e-06 prot_P51659 [extracellular] + pmet_HMR_6484 [mitochondria] → 9-carboxy-alpha-chromanol [mitochondria] + acetyl-CoA [mitochondria] + AMP [mitochondria] + 2 H+ [mitochondria] + H2O2 [mitochondria] + NADH [mitochondria] + PPi [mitochondria] | several | - | HSD17B4 | -
(No11) | 1.8769e-05 prot_P55084 [extracellular] + pmet_HMR_6484 [mitochondria] → 9-carboxy-alpha-chromanol [mitochondria] + acetyl-CoA [mitochondria] + AMP [mitochondria] + 2 H+ [mitochondria] + H2O2 [mitochondria] + NADH [mitochondria] + PPi [mitochondria] | several | - | HADHB | -
(No12) | 1.5288e-07 prot_Q16836 [extracellular] + pmet_HMR_6484 [mitochondria] → 9-carboxy-alpha-chromanol [mitochondria] + acetyl-CoA [mitochondria] + AMP [mitochondria] + 2 H+ [mitochondria] + H2O2 [mitochondria] + NADH [mitochondria] + PPi [mitochondria] | several | - | HADH | -
(No13) | 0.0095785 prot_O14975 [extracellular] + pmet_HMR_6484 [mitochondria] → 9-carboxy-alpha-chromanol [mitochondria] + acetyl-CoA [mitochondria] + AMP [mitochondria] + 2 H+ [mitochondria] + H2O2 [mitochondria] + NADH [mitochondria] + PPi [mitochondria] | several | - | SLC27A2 | -
(No14) | 4.6296e-05 prot_Q5K4L6 [extracellular] + pmet_HMR_6484 [mitochondria] → 9-carboxy-alpha-chromanol [mitochondria] + acetyl-CoA [mitochondria] + AMP [mitochondria] + 2 H+ [mitochondria] + H2O2 [mitochondria] + NADH [mitochondria] + PPi [mitochondria] | several | - | SLC27A3 | -
(No15) | 4.6296e-05 prot_Q4L235 [extracellular] + pmet_HMR_6484 [mitochondria] → 9-carboxy-alpha-chromanol [mitochondria] + acetyl-CoA [mitochondria] + AMP [mitochondria] + 2 H+ [mitochondria] + H2O2 [mitochondria] + NADH [mitochondria] + PPi [mitochondria] | several | - | AASDH | -
(No16) | 12.8601 prot_Q15067 [extracellular] + pmet_HMR_6484 [mitochondria] → 9-carboxy-alpha-chromanol [mitochondria] + acetyl-CoA [mitochondria] + AMP [mitochondria] + 2 H+ [mitochondria] + H2O2 [mitochondria] + NADH [mitochondria] + PPi [mitochondria] | several | - | ACOX1 | -
(No17) | 4.6296e-05 prot_Q96CM8 [extracellular] + pmet_HMR_6484 [mitochondria] → 9-carboxy-alpha-chromanol [mitochondria] + acetyl-CoA [mitochondria] + AMP [mitochondria] + 2 H+ [mitochondria] + H2O2 [mitochondria] + NADH [mitochondria] + PPi [mitochondria] | several | - | ACSF2 | -
(No18) | 4.6296e-05 prot_Q6P1M0 [extracellular] + pmet_HMR_6484 [mitochondria] → 9-carboxy-alpha-chromanol [mitochondria] + acetyl-CoA [mitochondria] + AMP [mitochondria] + 2 H+ [mitochondria] + H2O2 [mitochondria] + NADH [mitochondria] + PPi [mitochondria] | several | - | SLC27A4 | -
(No19) | 1.8769e-05 prot_P42765 [extracellular] + pmet_HMR_6484 [mitochondria] → 9-carboxy-alpha-chromanol [mitochondria] + acetyl-CoA [mitochondria] + AMP [mitochondria] + 2 H+ [mitochondria] + H2O2 [mitochondria] + NADH [mitochondria] + PPi [mitochondria] | several | - | ACAA2 | -
(No20) | 4.6296e-05 prot_Q4G176 [extracellular] + pmet_HMR_6484 [mitochondria] → 9-carboxy-alpha-chromanol [mitochondria] + acetyl-CoA [mitochondria] + AMP [mitochondria] + 2 H+ [mitochondria] + H2O2 [mitochondria] + NADH [mitochondria] + PPi [mitochondria] | several | - | ACSF3 | -
(No21) | 8.4175e-07 prot_Q86TX2 [extracellular] + pmet_HMR_6484 [mitochondria] → 9-carboxy-alpha-chromanol [mitochondria] + acetyl-CoA [mitochondria] + AMP [mitochondria] + 2 H+ [mitochondria] + H2O2 [mitochondria] + NADH [mitochondria] + PPi [mitochondria] | several | - | ACOT1 | -
(No22) | 4.5612e-06 prot_Q9UHK6 [extracellular] + pmet_HMR_6484 [mitochondria] → 9-carboxy-alpha-chromanol [mitochondria] + acetyl-CoA [mitochondria] + AMP [mitochondria] + 2 H+ [mitochondria] + H2O2 [mitochondria] + NADH [mitochondria] + PPi [mitochondria] | several | - | AMACR | -
(No1) | alpha-tocotrienol [cytosol] + H+ [cytosol] + NADPH [cytosol] + O2 [cytosol] + 0.0006065 prot_Q9HBI6 [extracellular] → 13-hydroxy-alpha-tocotrienol [cytosol] + H2O [cytosol] + NADP+ [cytosol] | several | - | CYP4F11 | -
(No1) | 13-hydroxy-alpha-tocotrienol [cytosol] + H+ [cytosol] + 2 NADPH [cytosol] + 2 O2 [cytosol] + 0.0006065 prot_Q9HBI6 [extracellular] → 13-carboxy-alpha-tocotrienol [cytosol] + 3 H2O [cytosol] + 2 NADP+ [cytosol] | several | - | CYP4F11 | -
(arm) | 13-carboxy-alpha-tocotrienol + ATP + CoA + 2 H2O + NAD+ → pmet_HMR_6432 | mitochondria | - | ACAA1 or HSD17B10 or HADHA or ACOX3 or ACOT7 or ACOT8 or ACOT2 or ECHS1 or SLC27A1 or HSD17B4 or HADHB or HADH or SLC27A2 or SLC27A3 or AASDH or ACOX1 or ACSF2 or SLC27A4 or ACAA2 or ACSF3 or ACOT1 or AMACR | -
(No1) | 1.8769e-05 prot_P09110 [extracellular] + pmet_HMR_6432 [mitochondria] → 11-carboxy-alpha-tocotrienol [mitochondria] + AMP [mitochondria] + 2 H+ [mitochondria] + NADH [mitochondria] + PPi [mitochondria] + propanoyl-CoA [mitochondria] | several | - | ACAA1 | -
(arm) | 11-carboxy-alpha-tocotrienol + ATP + CoA + 2 H2O + NAD+ + O2 → pmet_HMR_6433 | mitochondria | - | ACAA1 or HSD17B10 or HADHA or ACOX3 or ACOT7 or ACOT8 or DECR1 or ACOT2 or ECHS1 or SLC27A1 or HSD17B4 or HADHB or HADH or SLC27A2 or SLC27A3 or AASDH or ACOX1 or ACSF2 or SLC27A4 or ACAA2 or ECI1 or ACSF3 or ACOT1 or ECI2 or AMACR or DECR2 | -
(No1) | 1.8769e-05 prot_P09110 [extracellular] + pmet_HMR_6433 [mitochondria] → 9-carboxy-alpha-tocotrienol [mitochondria] + acetyl-CoA [mitochondria] + AMP [mitochondria] + 2 H+ [mitochondria] + H2O2 [mitochondria] + NADH [mitochondria] + PPi [mitochondria] | several | - | ACAA1 | -
HMR_6434 | 9-carboxy-alpha-tocotrienol + ATP + CoA + 2 H2O + NAD+ → 7-carboxy-alpha-tocotrienol + AMP + 2 H+ + NADH + PPi + propanoyl-CoA | mitochondria | - | - | -
(arm) | 7-carboxy-alpha-tocotrienol + ATP + CoA + 2 H2O + O2 → pmet_HMR_6435 | mitochondria | - | ACAA1 or HSD17B10 or HADHA or ACOX3 or ACOT7 or ACOT8 or DECR1 or ACOT2 or ECHS1 or SLC27A1 or HSD17B4 or HADHB or HADH or SLC27A2 or SLC27A3 or AASDH or ACOX1 or ACSF2 or SLC27A4 or ACAA2 or ECI1 or ACSF3 or ACOT1 or ECI2 or AMACR or DECR2 | -
(No1) | 1.8769e-05 prot_P09110 [extracellular] + pmet_HMR_6435 [mitochondria] → 5-carboxy-alpha-chromanol [mitochondria] + acetyl-CoA [mitochondria] + AMP [mitochondria] + H+ [mitochondria] + H2O2 [mitochondria] + PPi [mitochondria] | several | - | ACAA1 | -
(No2) | 1.5288e-07 prot_Q99714 [extracellular] + pmet_HMR_6435 [mitochondria] → 5-carboxy-alpha-chromanol [mitochondria] + acetyl-CoA [mitochondria] + AMP [mitochondria] + H+ [mitochondria] + H2O2 [mitochondria] + PPi [mitochondria] | several | - | HSD17B10 | -
(No3) | 2.3837e-06 prot_P40939 [extracellular] + pmet_HMR_6435 [mitochondria] → 5-carboxy-alpha-chromanol [mitochondria] + acetyl-CoA [mitochondria] + AMP [mitochondria] + H+ [mitochondria] + H2O2 [mitochondria] + PPi [mitochondria] | several | - | HADHA | -
(No4) | 12.8601 prot_O15254 [extracellular] + pmet_HMR_6435 [mitochondria] → 5-carboxy-alpha-chromanol [mitochondria] + acetyl-CoA [mitochondria] + AMP [mitochondria] + H+ [mitochondria] + H2O2 [mitochondria] + PPi [mitochondria] | several | - | ACOX3 | -
(No5) | 8.4175e-07 prot_O00154 [extracellular] + pmet_HMR_6435 [mitochondria] → 5-carboxy-alpha-chromanol [mitochondria] + acetyl-CoA [mitochondria] + AMP [mitochondria] + H+ [mitochondria] + H2O2 [mitochondria] + PPi [mitochondria] | several | - | ACOT7 | -
(No6) | 1.5964e-07 prot_O14734 [extracellular] + pmet_HMR_6435 [mitochondria] → 5-carboxy-alpha-chromanol [mitochondria] + acetyl-CoA [mitochondria] + AMP [mitochondria] + H+ [mitochondria] + H2O2 [mitochondria] + PPi [mitochondria] | several | - | ACOT8 | -
(No7) | 6.4094e-05 prot_Q16698 [extracellular] + pmet_HMR_6435 [mitochondria] → 5-carboxy-alpha-chromanol [mitochondria] + acetyl-CoA [mitochondria] + AMP [mitochondria] + H+ [mitochondria] + H2O2 [mitochondria] + PPi [mitochondria] | several | - | DECR1 | -
(No8) | 8.4175e-07 prot_P49753 [extracellular] + pmet_HMR_6435 [mitochondria] → 5-carboxy-alpha-chromanol [mitochondria] + acetyl-CoA [mitochondria] + AMP [mitochondria] + H+ [mitochondria] + H2O2 [mitochondria] + PPi [mitochondria] | several | - | ACOT2 | -
(No9) | 4.9017e-08 prot_P30084 [extracellular] + pmet_HMR_6435 [mitochondria] → 5-carboxy-alpha-chromanol [mitochondria] + acetyl-CoA [mitochondria] + AMP [mitochondria] + H+ [mitochondria] + H2O2 [mitochondria] + PPi [mitochondria] | several | - | ECHS1 | -
(No10) | 4.6296e-05 prot_Q6PCB7 [extracellular] + pmet_HMR_6435 [mitochondria] → 5-carboxy-alpha-chromanol [mitochondria] + acetyl-CoA [mitochondria] + AMP [mitochondria] + H+ [mitochondria] + H2O2 [mitochondria] + PPi [mitochondria] | several | - | SLC27A1 | -
(No11) | 3.858e-09 prot_P51659 [extracellular] + pmet_HMR_6435 [mitochondria] → 5-carboxy-alpha-chromanol [mitochondria] + acetyl-CoA [mitochondria] + AMP [mitochondria] + H+ [mitochondria] + H2O2 [mitochondria] + PPi [mitochondria] | several | - | HSD17B4 | -
(No12) | 1.8769e-05 prot_P55084 [extracellular] + pmet_HMR_6435 [mitochondria] → 5-carboxy-alpha-chromanol [mitochondria] + acetyl-CoA [mitochondria] + AMP [mitochondria] + H+ [mitochondria] + H2O2 [mitochondria] + PPi [mitochondria] | several | - | HADHB | -
(No13) | 1.5288e-07 prot_Q16836 [extracellular] + pmet_HMR_6435 [mitochondria] → 5-carboxy-alpha-chromanol [mitochondria] + acetyl-CoA [mitochondria] + AMP [mitochondria] + H+ [mitochondria] + H2O2 [mitochondria] + PPi [mitochondria] | several | - | HADH | -
(No14) | 0.0095785 prot_O14975 [extracellular] + pmet_HMR_6435 [mitochondria] → 5-carboxy-alpha-chromanol [mitochondria] + acetyl-CoA [mitochondria] + AMP [mitochondria] + H+ [mitochondria] + H2O2 [mitochondria] + PPi [mitochondria] | several | - | SLC27A2 | -
(No15) | 4.6296e-05 prot_Q5K4L6 [extracellular] + pmet_HMR_6435 [mitochondria] → 5-carboxy-alpha-chromanol [mitochondria] + acetyl-CoA [mitochondria] + AMP [mitochondria] + H+ [mitochondria] + H2O2 [mitochondria] + PPi [mitochondria] | several | - | SLC27A3 | -
(No16) | 4.6296e-05 prot_Q4L235 [extracellular] + pmet_HMR_6435 [mitochondria] → 5-carboxy-alpha-chromanol [mitochondria] + acetyl-CoA [mitochondria] + AMP [mitochondria] + H+ [mitochondria] + H2O2 [mitochondria] + PPi [mitochondria] | several | - | AASDH | -
(No17) | 12.8601 prot_Q15067 [extracellular] + pmet_HMR_6435 [mitochondria] → 5-carboxy-alpha-chromanol [mitochondria] + acetyl-CoA [mitochondria] + AMP [mitochondria] + H+ [mitochondria] + H2O2 [mitochondria] + PPi [mitochondria] | several | - | ACOX1 | -
(No18) | 4.6296e-05 prot_Q96CM8 [extracellular] + pmet_HMR_6435 [mitochondria] → 5-carboxy-alpha-chromanol [mitochondria] + acetyl-CoA [mitochondria] + AMP [mitochondria] + H+ [mitochondria] + H2O2 [mitochondria] + PPi [mitochondria] | several | - | ACSF2 | -
(No19) | 4.6296e-05 prot_Q6P1M0 [extracellular] + pmet_HMR_6435 [mitochondria] → 5-carboxy-alpha-chromanol [mitochondria] + acetyl-CoA [mitochondria] + AMP [mitochondria] + H+ [mitochondria] + H2O2 [mitochondria] + PPi [mitochondria] | several | - | SLC27A4 | -
(No20) | 1.8769e-05 prot_P42765 [extracellular] + pmet_HMR_6435 [mitochondria] → 5-carboxy-alpha-chromanol [mitochondria] + acetyl-CoA [mitochondria] + AMP [mitochondria] + H+ [mitochondria] + H2O2 [mitochondria] + PPi [mitochondria] | several | - | ACAA2 | -
(No21) | 1.0175e-05 prot_P42126 [extracellular] + pmet_HMR_6435 [mitochondria] → 5-carboxy-alpha-chromanol [mitochondria] + acetyl-CoA [mitochondria] + AMP [mitochondria] + H+ [mitochondria] + H2O2 [mitochondria] + PPi [mitochondria] | several | - | ECI1 | -
(No22) | 4.6296e-05 prot_Q4G176 [extracellular] + pmet_HMR_6435 [mitochondria] → 5-carboxy-alpha-chromanol [mitochondria] + acetyl-CoA [mitochondria] + AMP [mitochondria] + H+ [mitochondria] + H2O2 [mitochondria] + PPi [mitochondria] | several | - | ACSF3 | -
(No23) | 8.4175e-07 prot_Q86TX2 [extracellular] + pmet_HMR_6435 [mitochondria] → 5-carboxy-alpha-chromanol [mitochondria] + acetyl-CoA [mitochondria] + AMP [mitochondria] + H+ [mitochondria] + H2O2 [mitochondria] + PPi [mitochondria] | several | - | ACOT1 | -
(No24) | 1.0175e-05 prot_O75521 [extracellular] + pmet_HMR_6435 [mitochondria] → 5-carboxy-alpha-chromanol [mitochondria] + acetyl-CoA [mitochondria] + AMP [mitochondria] + H+ [mitochondria] + H2O2 [mitochondria] + PPi [mitochondria] | several | - | ECI2 | -
(No25) | 4.5612e-06 prot_Q9UHK6 [extracellular] + pmet_HMR_6435 [mitochondria] → 5-carboxy-alpha-chromanol [mitochondria] + acetyl-CoA [mitochondria] + AMP [mitochondria] + H+ [mitochondria] + H2O2 [mitochondria] + PPi [mitochondria] | several | - | AMACR | -
(No26) | 6.4094e-05 prot_Q9NUI1 [extracellular] + pmet_HMR_6435 [mitochondria] → 5-carboxy-alpha-chromanol [mitochondria] + acetyl-CoA [mitochondria] + AMP [mitochondria] + H+ [mitochondria] + H2O2 [mitochondria] + PPi [mitochondria] | several | - | DECR2 | -
(No2) | 1.5288e-07 prot_Q99714 [extracellular] + pmet_HMR_6433 [mitochondria] → 9-carboxy-alpha-tocotrienol [mitochondria] + acetyl-CoA [mitochondria] + AMP [mitochondria] + 2 H+ [mitochondria] + H2O2 [mitochondria] + NADH [mitochondria] + PPi [mitochondria] | several | - | HSD17B10 | -
(No3) | 2.3837e-06 prot_P40939 [extracellular] + pmet_HMR_6433 [mitochondria] → 9-carboxy-alpha-tocotrienol [mitochondria] + acetyl-CoA [mitochondria] + AMP [mitochondria] + 2 H+ [mitochondria] + H2O2 [mitochondria] + NADH [mitochondria] + PPi [mitochondria] | several | - | HADHA | -
(No4) | 12.8601 prot_O15254 [extracellular] + pmet_HMR_6433 [mitochondria] → 9-carboxy-alpha-tocotrienol [mitochondria] + acetyl-CoA [mitochondria] + AMP [mitochondria] + 2 H+ [mitochondria] + H2O2 [mitochondria] + NADH [mitochondria] + PPi [mitochondria] | several | - | ACOX3 | -
(No5) | 8.4175e-07 prot_O00154 [extracellular] + pmet_HMR_6433 [mitochondria] → 9-carboxy-alpha-tocotrienol [mitochondria] + acetyl-CoA [mitochondria] + AMP [mitochondria] + 2 H+ [mitochondria] + H2O2 [mitochondria] + NADH [mitochondria] + PPi [mitochondria] | several | - | ACOT7 | -
(No6) | 1.5964e-07 prot_O14734 [extracellular] + pmet_HMR_6433 [mitochondria] → 9-carboxy-alpha-tocotrienol [mitochondria] + acetyl-CoA [mitochondria] + AMP [mitochondria] + 2 H+ [mitochondria] + H2O2 [mitochondria] + NADH [mitochondria] + PPi [mitochondria] | several | - | ACOT8 | -
(No7) | 6.4094e-05 prot_Q16698 [extracellular] + pmet_HMR_6433 [mitochondria] → 9-carboxy-alpha-tocotrienol [mitochondria] + acetyl-CoA [mitochondria] + AMP [mitochondria] + 2 H+ [mitochondria] + H2O2 [mitochondria] + NADH [mitochondria] + PPi [mitochondria] | several | - | DECR1 | -
(No8) | 8.4175e-07 prot_P49753 [extracellular] + pmet_HMR_6433 [mitochondria] → 9-carboxy-alpha-tocotrienol [mitochondria] + acetyl-CoA [mitochondria] + AMP [mitochondria] + 2 H+ [mitochondria] + H2O2 [mitochondria] + NADH [mitochondria] + PPi [mitochondria] | several | - | ACOT2 | -
(No9) | 4.9017e-08 prot_P30084 [extracellular] + pmet_HMR_6433 [mitochondria] → 9-carboxy-alpha-tocotrienol [mitochondria] + acetyl-CoA [mitochondria] + AMP [mitochondria] + 2 H+ [mitochondria] + H2O2 [mitochondria] + NADH [mitochondria] + PPi [mitochondria] | several | - | ECHS1 | -
(No10) | 4.6296e-05 prot_Q6PCB7 [extracellular] + pmet_HMR_6433 [mitochondria] → 9-carboxy-alpha-tocotrienol [mitochondria] + acetyl-CoA [mitochondria] + AMP [mitochondria] + 2 H+ [mitochondria] + H2O2 [mitochondria] + NADH [mitochondria] + PPi [mitochondria] | several | - | SLC27A1 | -
(No11) | 1.4172e-06 prot_P51659 [extracellular] + pmet_HMR_6433 [mitochondria] → 9-carboxy-alpha-tocotrienol [mitochondria] + acetyl-CoA [mitochondria] + AMP [mitochondria] + 2 H+ [mitochondria] + H2O2 [mitochondria] + NADH [mitochondria] + PPi [mitochondria] | several | - | HSD17B4 | -
(No12) | 1.8769e-05 prot_P55084 [extracellular] + pmet_HMR_6433 [mitochondria] → 9-carboxy-alpha-tocotrienol [mitochondria] + acetyl-CoA [mitochondria] + AMP [mitochondria] + 2 H+ [mitochondria] + H2O2 [mitochondria] + NADH [mitochondria] + PPi [mitochondria] | several | - | HADHB | -
(No13) | 1.5288e-07 prot_Q16836 [extracellular] + pmet_HMR_6433 [mitochondria] → 9-carboxy-alpha-tocotrienol [mitochondria] + acetyl-CoA [mitochondria] + AMP [mitochondria] + 2 H+ [mitochondria] + H2O2 [mitochondria] + NADH [mitochondria] + PPi [mitochondria] | several | - | HADH | -
(No14) | 0.0095785 prot_O14975 [extracellular] + pmet_HMR_6433 [mitochondria] → 9-carboxy-alpha-tocotrienol [mitochondria] + acetyl-CoA [mitochondria] + AMP [mitochondria] + 2 H+ [mitochondria] + H2O2 [mitochondria] + NADH [mitochondria] + PPi [mitochondria] | several | - | SLC27A2 | -
(No15) | 4.6296e-05 prot_Q5K4L6 [extracellular] + pmet_HMR_6433 [mitochondria] → 9-carboxy-alpha-tocotrienol [mitochondria] + acetyl-CoA [mitochondria] + AMP [mitochondria] + 2 H+ [mitochondria] + H2O2 [mitochondria] + NADH [mitochondria] + PPi [mitochondria] | several | - | SLC27A3 | -
(No16) | 4.6296e-05 prot_Q4L235 [extracellular] + pmet_HMR_6433 [mitochondria] → 9-carboxy-alpha-tocotrienol [mitochondria] + acetyl-CoA [mitochondria] + AMP [mitochondria] + 2 H+ [mitochondria] + H2O2 [mitochondria] + NADH [mitochondria] + PPi [mitochondria] | several | - | AASDH | -
(No17) | 12.8601 prot_Q15067 [extracellular] + pmet_HMR_6433 [mitochondria] → 9-carboxy-alpha-tocotrienol [mitochondria] + acetyl-CoA [mitochondria] + AMP [mitochondria] + 2 H+ [mitochondria] + H2O2 [mitochondria] + NADH [mitochondria] + PPi [mitochondria] | several | - | ACOX1 | -
(No18) | 4.6296e-05 prot_Q96CM8 [extracellular] + pmet_HMR_6433 [mitochondria] → 9-carboxy-alpha-tocotrienol [mitochondria] + acetyl-CoA [mitochondria] + AMP [mitochondria] + 2 H+ [mitochondria] + H2O2 [mitochondria] + NADH [mitochondria] + PPi [mitochondria] | several | - | ACSF2 | -
(No19) | 4.6296e-05 prot_Q6P1M0 [extracellular] + pmet_HMR_6433 [mitochondria] → 9-carboxy-alpha-tocotrienol [mitochondria] + acetyl-CoA [mitochondria] + AMP [mitochondria] + 2 H+ [mitochondria] + H2O2 [mitochondria] + NADH [mitochondria] + PPi [mitochondria] | several | - | SLC27A4 | -
(No20) | 1.8769e-05 prot_P42765 [extracellular] + pmet_HMR_6433 [mitochondria] → 9-carboxy-alpha-tocotrienol [mitochondria] + acetyl-CoA [mitochondria] + AMP [mitochondria] + 2 H+ [mitochondria] + H2O2 [mitochondria] + NADH [mitochondria] + PPi [mitochondria] | several | - | ACAA2 | -
(No21) | 1.0175e-05 prot_P42126 [extracellular] + pmet_HMR_6433 [mitochondria] → 9-carboxy-alpha-tocotrienol [mitochondria] + acetyl-CoA [mitochondria] + AMP [mitochondria] + 2 H+ [mitochondria] + H2O2 [mitochondria] + NADH [mitochondria] + PPi [mitochondria] | several | - | ECI1 | -
(No22) | 4.6296e-05 prot_Q4G176 [extracellular] + pmet_HMR_6433 [mitochondria] → 9-carboxy-alpha-tocotrienol [mitochondria] + acetyl-CoA [mitochondria] + AMP [mitochondria] + 2 H+ [mitochondria] + H2O2 [mitochondria] + NADH [mitochondria] + PPi [mitochondria] | several | - | ACSF3 | -
(No23) | 8.4175e-07 prot_Q86TX2 [extracellular] + pmet_HMR_6433 [mitochondria] → 9-carboxy-alpha-tocotrienol [mitochondria] + acetyl-CoA [mitochondria] + AMP [mitochondria] + 2 H+ [mitochondria] + H2O2 [mitochondria] + NADH [mitochondria] + PPi [mitochondria] | several | - | ACOT1 | -
(No24) | 1.0175e-05 prot_O75521 [extracellular] + pmet_HMR_6433 [mitochondria] → 9-carboxy-alpha-tocotrienol [mitochondria] + acetyl-CoA [mitochondria] + AMP [mitochondria] + 2 H+ [mitochondria] + H2O2 [mitochondria] + NADH [mitochondria] + PPi [mitochondria] | several | - | ECI2 | -
(No25) | 4.5612e-06 prot_Q9UHK6 [extracellular] + pmet_HMR_6433 [mitochondria] → 9-carboxy-alpha-tocotrienol [mitochondria] + acetyl-CoA [mitochondria] + AMP [mitochondria] + 2 H+ [mitochondria] + H2O2 [mitochondria] + NADH [mitochondria] + PPi [mitochondria] | several | - | AMACR | -
(No26) | 6.4094e-05 prot_Q9NUI1 [extracellular] + pmet_HMR_6433 [mitochondria] → 9-carboxy-alpha-tocotrienol [mitochondria] + acetyl-CoA [mitochondria] + AMP [mitochondria] + 2 H+ [mitochondria] + H2O2 [mitochondria] + NADH [mitochondria] + PPi [mitochondria] | several | - | DECR2 | -
(No2) | 1.5288e-07 prot_Q99714 [extracellular] + pmet_HMR_6432 [mitochondria] → 11-carboxy-alpha-tocotrienol [mitochondria] + AMP [mitochondria] + 2 H+ [mitochondria] + NADH [mitochondria] + PPi [mitochondria] + propanoyl-CoA [mitochondria] | several | - | HSD17B10 | -
(No3) | 2.3837e-06 prot_P40939 [extracellular] + pmet_HMR_6432 [mitochondria] → 11-carboxy-alpha-tocotrienol [mitochondria] + AMP [mitochondria] + 2 H+ [mitochondria] + NADH [mitochondria] + PPi [mitochondria] + propanoyl-CoA [mitochondria] | several | - | HADHA | -
(No4) | 12.8601 prot_O15254 [extracellular] + pmet_HMR_6432 [mitochondria] → 11-carboxy-alpha-tocotrienol [mitochondria] + AMP [mitochondria] + 2 H+ [mitochondria] + NADH [mitochondria] + PPi [mitochondria] + propanoyl-CoA [mitochondria] | several | - | ACOX3 | -
(No5) | 8.4175e-07 prot_O00154 [extracellular] + pmet_HMR_6432 [mitochondria] → 11-carboxy-alpha-tocotrienol [mitochondria] + AMP [mitochondria] + 2 H+ [mitochondria] + NADH [mitochondria] + PPi [mitochondria] + propanoyl-CoA [mitochondria] | several | - | ACOT7 | -
(No6) | 1.5964e-07 prot_O14734 [extracellular] + pmet_HMR_6432 [mitochondria] → 11-carboxy-alpha-tocotrienol [mitochondria] + AMP [mitochondria] + 2 H+ [mitochondria] + NADH [mitochondria] + PPi [mitochondria] + propanoyl-CoA [mitochondria] | several | - | ACOT8 | -
(No7) | 8.4175e-07 prot_P49753 [extracellular] + pmet_HMR_6432 [mitochondria] → 11-carboxy-alpha-tocotrienol [mitochondria] + AMP [mitochondria] + 2 H+ [mitochondria] + NADH [mitochondria] + PPi [mitochondria] + propanoyl-CoA [mitochondria] | several | - | ACOT2 | -
(No8) | 4.9017e-08 prot_P30084 [extracellular] + pmet_HMR_6432 [mitochondria] → 11-carboxy-alpha-tocotrienol [mitochondria] + AMP [mitochondria] + 2 H+ [mitochondria] + NADH [mitochondria] + PPi [mitochondria] + propanoyl-CoA [mitochondria] | several | - | ECHS1 | -
(No9) | 4.6296e-05 prot_Q6PCB7 [extracellular] + pmet_HMR_6432 [mitochondria] → 11-carboxy-alpha-tocotrienol [mitochondria] + AMP [mitochondria] + 2 H+ [mitochondria] + NADH [mitochondria] + PPi [mitochondria] + propanoyl-CoA [mitochondria] | several | - | SLC27A1 | -
(No10) | 1.4172e-06 prot_P51659 [extracellular] + pmet_HMR_6432 [mitochondria] → 11-carboxy-alpha-tocotrienol [mitochondria] + AMP [mitochondria] + 2 H+ [mitochondria] + NADH [mitochondria] + PPi [mitochondria] + propanoyl-CoA [mitochondria] | several | - | HSD17B4 | -
(No11) | 1.8769e-05 prot_P55084 [extracellular] + pmet_HMR_6432 [mitochondria] → 11-carboxy-alpha-tocotrienol [mitochondria] + AMP [mitochondria] + 2 H+ [mitochondria] + NADH [mitochondria] + PPi [mitochondria] + propanoyl-CoA [mitochondria] | several | - | HADHB | -
(No12) | 1.5288e-07 prot_Q16836 [extracellular] + pmet_HMR_6432 [mitochondria] → 11-carboxy-alpha-tocotrienol [mitochondria] + AMP [mitochondria] + 2 H+ [mitochondria] + NADH [mitochondria] + PPi [mitochondria] + propanoyl-CoA [mitochondria] | several | - | HADH | -
(No13) | 0.0095785 prot_O14975 [extracellular] + pmet_HMR_6432 [mitochondria] → 11-carboxy-alpha-tocotrienol [mitochondria] + AMP [mitochondria] + 2 H+ [mitochondria] + NADH [mitochondria] + PPi [mitochondria] + propanoyl-CoA [mitochondria] | several | - | SLC27A2 | -
(No14) | 4.6296e-05 prot_Q5K4L6 [extracellular] + pmet_HMR_6432 [mitochondria] → 11-carboxy-alpha-tocotrienol [mitochondria] + AMP [mitochondria] + 2 H+ [mitochondria] + NADH [mitochondria] + PPi [mitochondria] + propanoyl-CoA [mitochondria] | several | - | SLC27A3 | -
(No15) | 4.6296e-05 prot_Q4L235 [extracellular] + pmet_HMR_6432 [mitochondria] → 11-carboxy-alpha-tocotrienol [mitochondria] + AMP [mitochondria] + 2 H+ [mitochondria] + NADH [mitochondria] + PPi [mitochondria] + propanoyl-CoA [mitochondria] | several | - | AASDH | -
(No16) | 12.8601 prot_Q15067 [extracellular] + pmet_HMR_6432 [mitochondria] → 11-carboxy-alpha-tocotrienol [mitochondria] + AMP [mitochondria] + 2 H+ [mitochondria] + NADH [mitochondria] + PPi [mitochondria] + propanoyl-CoA [mitochondria] | several | - | ACOX1 | -
(No17) | 4.6296e-05 prot_Q96CM8 [extracellular] + pmet_HMR_6432 [mitochondria] → 11-carboxy-alpha-tocotrienol [mitochondria] + AMP [mitochondria] + 2 H+ [mitochondria] + NADH [mitochondria] + PPi [mitochondria] + propanoyl-CoA [mitochondria] | several | - | ACSF2 | -
(No18) | 4.6296e-05 prot_Q6P1M0 [extracellular] + pmet_HMR_6432 [mitochondria] → 11-carboxy-alpha-tocotrienol [mitochondria] + AMP [mitochondria] + 2 H+ [mitochondria] + NADH [mitochondria] + PPi [mitochondria] + propanoyl-CoA [mitochondria] | several | - | SLC27A4 | -
(No19) | 1.8769e-05 prot_P42765 [extracellular] + pmet_HMR_6432 [mitochondria] → 11-carboxy-alpha-tocotrienol [mitochondria] + AMP [mitochondria] + 2 H+ [mitochondria] + NADH [mitochondria] + PPi [mitochondria] + propanoyl-CoA [mitochondria] | several | - | ACAA2 | -
(No20) | 4.6296e-05 prot_Q4G176 [extracellular] + pmet_HMR_6432 [mitochondria] → 11-carboxy-alpha-tocotrienol [mitochondria] + AMP [mitochondria] + 2 H+ [mitochondria] + NADH [mitochondria] + PPi [mitochondria] + propanoyl-CoA [mitochondria] | several | - | ACSF3 | -
(No21) | 8.4175e-07 prot_Q86TX2 [extracellular] + pmet_HMR_6432 [mitochondria] → 11-carboxy-alpha-tocotrienol [mitochondria] + AMP [mitochondria] + 2 H+ [mitochondria] + NADH [mitochondria] + PPi [mitochondria] + propanoyl-CoA [mitochondria] | several | - | ACOT1 | -
(No22) | 4.5612e-06 prot_Q9UHK6 [extracellular] + pmet_HMR_6432 [mitochondria] → 11-carboxy-alpha-tocotrienol [mitochondria] + AMP [mitochondria] + 2 H+ [mitochondria] + NADH [mitochondria] + PPi [mitochondria] + propanoyl-CoA [mitochondria] | several | - | AMACR | -
(No1) | gamma-tocotrienol [cytosol] + H+ [cytosol] + NADPH [cytosol] + O2 [cytosol] + 0.0006065 prot_Q9HBI6 [extracellular] → 13-hydroxy-gamma-tocotrienol [cytosol] + H2O [cytosol] + NADP+ [cytosol] | several | - | CYP4F11 | -
(No1) | 13-hydroxy-gamma-tocotrienol [cytosol] + H+ [cytosol] + 2 NADPH [cytosol] + 2 O2 [cytosol] + 0.0006065 prot_Q9HBI6 [extracellular] → 13-carboxy-gamma-tocotrienol [cytosol] + 3 H2O [cytosol] + 2 NADP+ [cytosol] | several | - | CYP4F11 | -
(No1) | gamma-tocopherol [cytosol] + H+ [cytosol] + NADPH [cytosol] + O2 [cytosol] + 0.0006065 prot_Q9HBI6 [extracellular] → 13-hydroxy-gamma-tocopherol [cytosol] + H2O [cytosol] + NADP+ [cytosol] | several | - | CYP4F11 | -
(No1) | 13-hydroxy-gamma-tocopherol [cytosol] + H+ [cytosol] + 2 NADPH [cytosol] + 2 O2 [cytosol] + 0.0006065 prot_Q9HBI6 [extracellular] → 13-carboxy-gamma-tocopherol [cytosol] + 3 H2O [cytosol] + 2 NADP+ [cytosol] | several | - | CYP4F11 | -
(No1) | alpha-tocopherol [cytosol] + H+ [cytosol] + NADPH [cytosol] + O2 [cytosol] + 0.0006065 prot_Q9HBI6 [extracellular] → 13-hydroxy-alpha-tocopherol [cytosol] + H2O [cytosol] + NADP+ [cytosol] | several | - | CYP4F11 | -
(No1) | 13-hydroxy-alpha-tocopherol [cytosol] + H+ [cytosol] + 2 NADPH [cytosol] + 2 O2 [cytosol] + 0.0006065 prot_Q9HBI6 [extracellular] → 13-carboxy-alpha-tocopherol [cytosol] + 3 H2O [cytosol] + 2 NADP+ [cytosol] | several | - | CYP4F11 | -
(arm) | gamma-carboxyethyl-hydroxychroman + UDP-glucuronate → pmet_HMR_6490 | cytosol | - | UGT1A6 or UGT1A1 or ENSG00000242366 or UGT1A10 or UGT1A4 | -
(No1) | 1.9399e-07 prot_P19224 [extracellular] + pmet_HMR_6490 [cytosol] → gamma-CEHC-glucuronide [cytosol] + UDP [cytosol] | several | - | UGT1A6 | -
(No1) | gamma-CEHC-glucuronide [cytosol] + H2O [cytosol] + 1.0064e-06 prot_P08236 [extracellular] → gamma-carboxyethyl-hydroxychroman [cytosol] + glucuronate [cytosol] + H+ [cytosol] | several | - | GUSB | -
(reversible) (No1) | gamma-carboxyethyl-hydroxychroman [cytosol] + glucuronate [cytosol] + H+ [cytosol] + 1.0064e-06 prot_P08236 [extracellular] → gamma-CEHC-glucuronide [cytosol] + H2O [cytosol] | several | - | GUSB | -
(No2) | 1.9399e-07 prot_P22309 [extracellular] + pmet_HMR_6490 [cytosol] → gamma-CEHC-glucuronide [cytosol] + UDP [cytosol] | several | - | UGT1A1 | -
(No3) | 1.9399e-07 prot_Q9HAW9 [extracellular] + pmet_HMR_6490 [cytosol] → gamma-CEHC-glucuronide [cytosol] + UDP [cytosol] | several | - | ENSG00000242366 | -
(No4) | 1.9399e-07 prot_Q9HAW8 [extracellular] + pmet_HMR_6490 [cytosol] → gamma-CEHC-glucuronide [cytosol] + UDP [cytosol] | several | - | UGT1A10 | -
(No5) | 1.9399e-07 prot_P22310 [extracellular] + pmet_HMR_6490 [cytosol] → gamma-CEHC-glucuronide [cytosol] + UDP [cytosol] | several | - | UGT1A4 | -
(arm) | 3-carboxy-alpha-chromanol + UDP-glucuronate → pmet_HMR_6495 | cytosol | - | UGT1A6 or UGT1A1 or ENSG00000242366 or UGT1A10 or UGT1A4 | -
(No1) | 1.9399e-07 prot_P19224 [extracellular] + pmet_HMR_6495 [cytosol] → alpha-CEHC-glucuronide [cytosol] + UDP [cytosol] | several | - | UGT1A6 | -
(No1) | alpha-CEHC-glucuronide [cytosol] + H2O [cytosol] + 1.0064e-06 prot_P08236 [extracellular] → 3-carboxy-alpha-chromanol [cytosol] + glucuronate [cytosol] + H+ [cytosol] | several | - | GUSB | -
(No2) | 1.9399e-07 prot_P22309 [extracellular] + pmet_HMR_6495 [cytosol] → alpha-CEHC-glucuronide [cytosol] + UDP [cytosol] | several | - | UGT1A1 | -
(No3) | 1.9399e-07 prot_Q9HAW9 [extracellular] + pmet_HMR_6495 [cytosol] → alpha-CEHC-glucuronide [cytosol] + UDP [cytosol] | several | - | ENSG00000242366 | -
(No4) | 1.9399e-07 prot_Q9HAW8 [extracellular] + pmet_HMR_6495 [cytosol] → alpha-CEHC-glucuronide [cytosol] + UDP [cytosol] | several | - | UGT1A10 | -
(No5) | 1.9399e-07 prot_P22310 [extracellular] + pmet_HMR_6495 [cytosol] → alpha-CEHC-glucuronide [cytosol] + UDP [cytosol] | several | - | UGT1A4 | -